Ubiquinone and other terpenoid-quinone biosynthesis in Faecalitalea cylindroides T2-87
Subsystem of 717960.3 (emmamglass/PATHGENN), a genome-scale metabolic model of Faecalitalea cylindroides T2-87. It holds 6 reactions and 7 genes.
The model file names no subsystems; reactions are grouped by the subsystem or pathway that their identifiers have in BiGG, VMH, KEGG or MetaCyc, so a group may be only a fragment of its pathway.
Identifiers like agl:PYTT_2265 are KEGG genes, often of other species, which seem to stand in for this genome's matching genes.

1. Tyrosine Transaminase (rxn37937_c), EC 2.6.1.1, 2.6.1.5, 2.6.1.57
   L-Tyrosine + 2-Oxoglutarate <-> p-hydroxyphenylpyruvate + L-Glutamate  (cytosol)
   Genes: agl:PYTT_2265 or mdv:C5Q96_00430 or tte:TTE1368 or erb:A4V01_01510

2. R05614 (rxn32357_c), EC 2.1.1.64
   2-Octaprenyl-3-methyl-5-hydroxy-6-methoxy-1,4-benzoquinone + S-Adenosyl-L-methionine <-> Ubiquinone-8 + S-Adenosyl-homocysteine + 3 H+  (cytosol)
   Genes: blau:DQQ01_10870 or byl:A4V09_09960

3. S-Adenosyl-L-Methionine:3-(All-Trans-Octaprenyl)Benzene-1,2-Diol 2-O-Methyltransferase (rxn03395_c), EC 2.1.1.222
   2-Octaprenyl-6-hydroxyphenol + S-Adenosyl-L-methionine <-> 2-Octaprenyl-6-methoxyphenol + S-Adenosyl-homocysteine + H+  (cytosol)
   Genes: blau:DQQ01_10870 or byl:A4V09_09960

4. S-Adenosyl-L-Methionine:3-Polyprenylcatechol 1-O-Methyltransferase; (rxn33220_c), EC 2.1.1.-, 2.1.1.222
   3-Polyprenylcatechol + S-Adenosyl-L-methionine <-> 2-Polyprenyl-6-methoxyphenol + S-Adenosyl-homocysteine + H+  (cytosol)
   Genes: blau:DQQ01_10870 or byl:A4V09_09960

5. R08781 (rxn15785_c), EC 2.1.1.114, 2.1.1.64
   2-Polyprenyl-3-methyl-5-hydroxy-6-methoxy-1,4-benzoquinone + S-Adenosyl-L-methionine <-> Q + S-Adenosyl-homocysteine  (cytosol)
   Genes: blau:DQQ01_10870 or byl:A4V09_09960

6. Nadh:Menaquinone Oxidoreductase (rxn11156_c), EC 1.6.5.2
   mql7 + NADH + H+ <-> Menaquinol + NAD  (cytosol)
   Genes: flm:MY04_2028

Genes: agl:PYTT_2265, mdv:C5Q96_00430, tte:TTE1368, erb:A4V01_01510, blau:DQQ01_10870, byl:A4V09_09960, flm:MY04_2028